A KEGG organism pathway
Organism: Mycobacterium tuberculosis RGTB423 (Prokaryotes > Bacteria > Actinomycetota > Mycobacterium)
The steps and any description are KEGG's general ones. This genome's genes are matched to them by orthology.
Only part of this genome's gene assignments is listed here.

Reaction sequence 1:
Step 1: L-Glutamate + L-Cysteine => gamma-L-Glutamyl-L-cysteine. ATP + L-Glutamate + L-Cysteine <=> ADP + Orthophosphate + gamma-L-Glutamyl-L-cysteine (R00894, EC 6.3.2.2). Catalysed by glutamate---cysteine ligase: MRGA423_23355.
Step 2: New starting compound: L-Histidine => Hercynine. L-Histidine + 3 S-Adenosyl-L-methionine + H+ <=> Hercynine + 3 S-Adenosyl-L-homocysteine (R01169, EC 2.1.1.44). Catalysed by L-histidine Nalpha-methyltransferase: MRGA423_23340.
Step 3: gamma-L-Glutamyl-L-cysteine + Hercynine => gamma-L-Glutamyl-S-(hercyn-2-yl)-L-cysteine S-oxide. Hercynine + gamma-L-Glutamyl-L-cysteine + Oxygen <=> gamma-L-Glutamyl-S-(hercyn-2-yl)-L-cysteine S-oxide + H2O (R11013, EC 1.14.99.50). Catalysed by gamma-glutamyl hercynylcysteine S-oxide synthase: MRGA423_23350.
Step 4: gamma-L-Glutamyl-S-(hercyn-2-yl)-L-cysteine S-oxide => S-(Hercyn-2-yl)-L-cysteine S-oxide. gamma-L-Glutamyl-S-(hercyn-2-yl)-L-cysteine S-oxide + H2O <=> S-(Hercyn-2-yl)-L-cysteine S-oxide + L-Glutamate (R11021, EC 3.5.1.118). Catalysed by gamma-glutamyl hercynylcysteine S-oxide hydrolase: MRGA423_23345.
Step 5: S-(Hercyn-2-yl)-L-cysteine S-oxide => Ergothioneine. S-(Hercyn-2-yl)-L-cysteine S-oxide + Reduced acceptor <=> Ergothioneine + Pyruvate + Ammonia + Acceptor (R11023, EC 4.4.1.36). Catalysed by hercynylcysteine S-oxide lyase: MRGA423_23330.

Reaction sequence 2 (genes listed for only part of it):
Step 1: 5-Phospho-alpha-D-ribose 1-diphosphate <=> 1-(5-Phospho-D-ribosyl)-ATP. 1-(5-Phospho-D-ribosyl)-ATP + Diphosphate <=> ATP + 5-Phospho-alpha-D-ribose 1-diphosphate (R01071, EC 2.4.2.17). Catalysed by ATP phosphoribosyltransferase: hisG (MRGA423_13185).
Step 2: 1-(5-Phospho-D-ribosyl)-ATP => Phosphoribosyl-AMP. 1-(5-Phospho-D-ribosyl)-ATP + H2O <=> Phosphoribosyl-AMP + Diphosphate (R04035, EC 3.6.1.31). Catalysed by phosphoribosyl-ATP pyrophosphohydrolase: hisE (MRGA423_13190).
Step 3: Phosphoribosyl-AMP => 5-(5-Phospho-D-ribosylaminoformimino)-1-(5-phosphoribosyl)-imidazole-4-carboxamide. Phosphoribosyl-AMP + H2O <=> 5-(5-Phospho-D-ribosylaminoformimino)-1-(5-phosphoribosyl)-imidazole-4-carboxamide (R04037, EC 3.5.4.19). Catalysed by phosphoribosyl-AMP cyclohydrolase: hisI (MRGA423_10010).
Step 4: 5-(5-Phospho-D-ribosylaminoformimino)-1-(5-phosphoribosyl)-imidazole-4-carboxamide <=> N-(5'-Phospho-D-1'-ribulosylformimino)-5-amino-1-(5''-phospho-D-ribosyl)-4-imidazolecarboxamide (R04640, EC 5.3.1.16). Catalysed by phosphoribosyl isomerase A: MRGA423_09995.
Step 5: N-(5'-Phospho-D-1'-ribulosylformimino)-5-amino-1-(5''-phospho-D-ribosyl)-4-imidazolecarboxamide => D-erythro-1-(Imidazol-4-yl)glycerol 3-phosphate. N-(5'-Phospho-D-1'-ribulosylformimino)-5-amino-1-(5''-phospho-D-ribosyl)-4-imidazolecarboxamide + L-Glutamine <=> D-erythro-1-(Imidazol-4-yl)glycerol 3-phosphate + 1-(5'-Phosphoribosyl)-5-amino-4-imidazolecarboxamide + L-Glutamate (R04558, EC 4.3.2.10). Catalysed by imidazole glycerol-phosphate synthase subunit HisF: MRGA423_10005; imidazole glycerol-phosphate synthase subunit HisH: hisH (MRGA423_09990).
Step 6: D-erythro-1-(Imidazol-4-yl)glycerol 3-phosphate => 3-(Imidazol-4-yl)-2-oxopropyl phosphate. D-erythro-1-(Imidazol-4-yl)glycerol 3-phosphate <=> 3-(Imidazol-4-yl)-2-oxopropyl phosphate + H2O (R03457, EC 4.2.1.19). Catalysed by imidazoleglycerol-phosphate dehydratase: hisB (MRGA423_09985).
Step 7: 3-(Imidazol-4-yl)-2-oxopropyl phosphate <=> L-Histidinol phosphate. L-Histidinol phosphate + 2-Oxoglutarate <=> 3-(Imidazol-4-yl)-2-oxopropyl phosphate + L-Glutamate (R03243, EC 2.6.1.9). Catalysed by histidinol-phosphate aminotransferase: MRGA423_09980, MRGA423_13885, MRGA423_23770.
Step 8: L-Histidinol phosphate => L-Histidinol. L-Histidinol phosphate + H2O <=> L-Histidinol + Orthophosphate (R03013, EC 3.1.3.15). Catalysed by histidinol-phosphatase: MRGA423_19560.
Step 9: L-Histidinol => L-Histidinal. Reaction R03012.
Step 10: L-Histidinal => L-Histidine. Reaction R01163.

Further reactions:
  Imidazole-4-acetaldehyde => Imidazole-4-acetate. Imidazole-4-acetaldehyde + NAD+ + H2O <=> Imidazole-4-acetate + NADH + H+ (R04065, EC 1.2.1.3). Catalysed by aldehyde dehydrogenase (NAD+): MRGA423_00945, MRGA423_04795.

Name of this pathway: Histidine metabolism - Mycobacterium tuberculosis RGTB423
KEGG pathway mti00340
Class: Metabolism > Amino acid metabolism

Modules complete in this genome:
  Ergothioneine biosynthesis, bacteria, histidine => ergothioneine (M01062)
